One subsystem of EMBL GEMs Pediococcus pentosaceus ATCC 25745, a genome-scale metabolic model of Pediococcus pentosaceus ATCC 25745: 64 reactions and 44 genes.
The model file names no subsystems; reactions are grouped by the subsystem or pathway that their identifiers have in BiGG, VMH, KEGG or MetaCyc, so a group may be only a fragment of its pathway.

1. Acyl-carrier protein synthase, EC 2.7.8.7
   Apoprotein + CoA → Acyl carrier protein + H+ + Adenosine 3',5'-bisphosphate  (cytosol)
   Genes: acpS [WP_002833014_1]

2. Biotin synthase, EC 2.8.1.6
   Dethiobiotin + 2 Sulfur ⇌ Biotin + Hydrogen sulfide  (cytosol)

3. 3,4-Dihydroxy-2-butanone-4-phosphate synthase, EC 4.1.99.12
   D-Ribulose 5-phosphate → 3,4-dihydroxy-2-butanone 4-phosphate + Formate + H+  (cytosol)
   Genes: PEPE_RS08835 [WP_011673906_1]

4. Riboflavin synthase, EC 2.5.1.78
   4-(1-D-Ribitylamino)-5-aminouracil + 3,4-dihydroxy-2-butanone 4-phosphate → 6,7-Dimethyl-8-(1-D-ribityl)lumazine + 2 H2O + Phosphate  (cytosol)
   Genes: ribH [WP_011673905_1] or PEPE_RS08840 [WP_011673907_1] or (ribH [WP_011673905_1] and PEPE_RS08840 [WP_011673907_1])

5. Riboflavin synthase, EC 2.5.1.9
   2 6,7-Dimethyl-8-(1-D-ribityl)lumazine → 4-(1-D-Ribitylamino)-5-aminouracil + Riboflavin  (cytosol)
   Genes: ribH [WP_011673905_1] or PEPE_RS08840 [WP_011673907_1] or (ribH [WP_011673905_1] and PEPE_RS08840 [WP_011673907_1])

6. Riboflavin kinase, EC 2.7.1.26
   ATP + Riboflavin → ADP + FMN + H+  (cytosol)
   Genes: ribF [WP_011673324_1]

7. FMN adenylyltransferase, EC 2.7.7.2
   ATP + FMN + H+ → FAD + Diphosphate  (cytosol)
   Genes: ribF [WP_011673324_1]

8. FMN reductase, EC 1.5.1.42
   FMN + H+ + NADH → Reduced FMN + NAD+  (cytosol)
   Genes: PEPE_RS00135 [WP_011672779_1]

9. FMN reductase, EC 1.5.1.39
   FMN + H+ + NADPH → Reduced FMN + NADP+  (cytosol)
   Genes: PEPE_RS00135 [WP_011672779_1]

10. Dihydrofolate synthase, EC 6.3.2.17
   ATP + Dihydropteroate + L-Glutamate → ADP + 7,8-Dihydrofolate + H+ + Phosphate  (cytosol)
   Genes: PEPE_RS06250 [WP_011673594_1]

11. Dihydrofolate reductase, EC 1.5.1.3
   7,8-Dihydrofolate + H+ + NADPH ⇌ NADP+ + 5,6,7,8-Tetrahydrofolate  (cytosol)
   Genes: PEPE_RS05155 [WP_099046115_1]

12. Glutathione oxidoreductase, EC 1.8.1.7
   Oxidized glutathione + H+ + NADPH ⇌ 2 Reduced glutathione + NADP+  (cytosol)
   Genes: PEPE_RS00745 [WP_011672881_1] or PEPE_RS01205 [WP_011672951_1]

13. GTP cyclohydrolase I, EC 3.5.4.16
   GTP + H2O → 2-Amino-4-hydroxy-6-(erythro-1,2,3-trihydroxypropyl)dihydropteridine triphosphate + Formate + H+  (cytosol)

14. Dihydroneopterin triphosphate pyrophosphatase, EC 3.6.1.67
   2-Amino-4-hydroxy-6-(erythro-1,2,3-trihydroxypropyl)dihydropteridine triphosphate + H2O → Dihydroneopterin monophosphate + H+ + Diphosphate  (cytosol)
   Genes: PEPE_RS02020 [WP_011673061_1] or PEPE_RS05090 [WP_011673462_1] or PEPE_RS05220 [WP_011673479_1] or PEPE_RS02030 [WP_049752777_1]

15. Dihydroneopterin monophosphate dephosphorylase, EC 3.6.1.-
   Dihydroneopterin monophosphate + H2O → Dihydroneopterin + Phosphate  (cytosol)
   Genes: PEPE_RS02020 [WP_011673061_1] or PEPE_RS05220 [WP_011673479_1] or PEPE_RS02030 [WP_049752777_1]

16. GTP cyclohydrolase II (25drapp), EC 3.5.4.25
   GTP + 3 H2O → 2,5-Diamino-6-(ribosylamino)-4-(3H)-pyrimidinone 5'-phosphate + Formate + 2 H+ + Diphosphate  (cytosol)
   Genes: PEPE_RS08835 [WP_011673906_1]

17. Diaminohydroxyphosphoribosylaminopryrimidine deaminase (25drapp), EC 3.5.4.26
   2,5-Diamino-6-(ribosylamino)-4-(3H)-pyrimidinone 5'-phosphate + H+ + H2O → 5-Amino-6-(5'-phosphoribosylamino)uracil + Ammonium  (cytosol)

18. 5-amino-6-(5-phosphoribosylamino)uracil reductase, EC 1.1.1.193
   5-Amino-6-(5'-phosphoribosylamino)uracil + H+ + NADPH → 5-Amino-6-(5'-phosphoribitylamino)uracil + NADP+  (cytosol)
   Genes: WP_049752784.1 or (ribH [WP_011673905_1] and PEPE_RS08840 [WP_011673907_1])

19. Pyrimidine phosphatase, EC 3.1.3.-
   5-Amino-6-(5'-phosphoribitylamino)uracil + H2O → 4-(1-D-Ribitylamino)-5-aminouracil + Phosphate  (cytosol)
   Genes: ribH [WP_011673905_1] and PEPE_RS08840 [WP_011673907_1]

20. GTP diphosphokinase, EC 2.7.6.5
   ATP + GTP → AMP + Guanosine 3'-diphosphate 5'-triphosphate + H+  (cytosol)
   Genes: PEPE_RS05410 [WP_002833426_1] or yjbM [WP_002833509_1]

21. Guanosine 3'-diphosphate 5'-triphosphate 3'-diphosphatase, EC 3.1.7.2
   Guanosine 3'-diphosphate 5'-triphosphate + H2O → GTP + Diphosphate  (cytosol)

22. Hydroxyethylthiazole kinase, EC 2.7.1.50
   4-Methyl-5-(2-hydroxyethyl)-thiazole + ATP → 4-Methyl-5-(2-phosphoethyl)-thiazole + ADP + H+  (cytosol)
   Genes: thiM [WP_011673144_1]

23. Thiamine-phosphate diphosphorylase, EC 2.5.1.3
   2-Methyl-4-amino-5-hydroxymethylpyrimidine diphosphate + 4-Methyl-5-(2-phosphoethyl)-thiazole + H+ → Diphosphate + Thiamin monophosphate  (cytosol)
   Genes: thiD [WP_011673145_1] or thiE [WP_011673146_1]

24. Thiamine-phosphate kinase, EC 2.7.4.16
   ATP + Thiamin monophosphate → ADP + Thiamine diphosphate  (cytosol)

25. Thiamin pyrophosphatase, EC 3.6.1.15
   H2O + Thiamine diphosphate → H+ + Phosphate + Thiamin monophosphate  (cytosol)
   Genes: PEPE_RS01895 [WP_002832824_1]

26. Acidphosphatase, EC 3.1.3.2
   2 H2O + Thiamine diphosphate → H+ + 2 Phosphate + Thiamin  (cytosol)

27. Hydroxymethylpyrimidine kinase (ATP), EC 2.7.1.49
   4-Amino-5-hydroxymethyl-2-methylpyrimidine + ATP → 4-Amino-2-methyl-5-phosphomethylpyrimidine + ADP + H+  (cytosol)
   Genes: thiD [WP_011673145_1]

28. Phosphomethylpyrimidine kinase, EC 2.7.4.7
   4-Amino-2-methyl-5-phosphomethylpyrimidine + ATP → 2-Methyl-4-amino-5-hydroxymethylpyrimidine diphosphate + ADP  (cytosol)
   Genes: thiD [WP_011673145_1]

29. 2-Methyl-4-amino-5-hydroxymethylpyrimidine diphosphatase
   2-Methyl-4-amino-5-hydroxymethylpyrimidine diphosphate + H2O → 4-Amino-2-methyl-5-phosphomethylpyrimidine + H+ + Phosphate  (cytosol)
   Genes: PEPE_RS01895 [WP_002832824_1] or PEPE_RS03265 [WP_002833766_1] or yidA [WP_011673734_1]

30. Isopentenyl-diphosphate D-isomerase, EC 5.3.3.2
   Isopentenyl diphosphate ⇌ Dimethylallyl diphosphate  (cytosol)
   Genes: fni [WP_011673346_1]

31. Dimethylallyltranstransferase, EC 2.5.1.1
   Dimethylallyl diphosphate + Isopentenyl diphosphate → Geranyl diphosphate + Diphosphate  (cytosol)
   Genes: PEPE_RS03980 [WP_002833548_1]

32. Geranyltranstransferase, EC 2.5.1.10
   Geranyl diphosphate + Isopentenyl diphosphate → Farnesyl diphosphate + Diphosphate  (cytosol)
   Genes: PEPE_RS03980 [WP_002833548_1]

33. Octaprenyl pyrophosphate synthase, EC 2.5.1.90
   Farnesyl diphosphate + 5 Isopentenyl diphosphate → All-trans-Octaprenyl diphosphate + 5 Diphosphate  (cytosol)

34. 1,4-dihydroxy-2-naphthoate octaprenyltransferase
   1,4-Dihydroxy-2-naphthoate + All-trans-Octaprenyl diphosphate → 2-Demethylmenaquinone 8 + CO2 + H+ + Diphosphate  (cytosol)

35. S-adenosylmethione:2-demethylmenaquinone methyltransferase
   2-Demethylmenaquinone 8 + S-Adenosyl-L-methionine → S-Adenosyl-L-homocysteine + H+ + Menaquinone 8  (cytosol)

36. Lipoyl(octanoyl) transferase
   H+ + Octanoyl-ACP (n-C8:0ACP) → Acyl carrier protein + Octanoate (protein bound)  (cytosol)

37. Lipoate synthase
   [4Fe-4S] iron-sulfur cluster + 2 S-Adenosyl-L-methionine + H+ + NAD+ + Octanoate (protein bound) → [2Fe-2S] iron-sulfur cluster + 2 5'-Deoxyadenosine + 2 Fe2+ + Lipoate (protein bound) + 2 L-Methionine + NADH  (cytosol)

38. Biotin synthase
   [2Fe-2S] iron-sulfur cluster + S-Adenosyl-L-methionine + Dethiobiotin → [2Fe-1S] desulfurated iron-sulfur cluster + Biotin + 5'-Deoxyadenosine + H+ + L-Methionine  (cytosol)

39. ISC [2Fe-2S] regeneration
   [2Fe-1S] desulfurated iron-sulfur cluster + IscS with bound sulfur + IscU scaffold protein → 4 H+ + IscS sulfur acceptor protein + IscU with bound [2Fe-2S] cluster  (cytosol)

40. ISC Cysteine desulfuration
   L-Cysteine + IscS sulfur acceptor protein → L-Alanine + IscS with bound sulfur  (cytosol)
   Genes: PEPE_RS05675 [WP_002833480_1] or PEPE_RS06270 [WP_002833708_1]

41. Alanine transaminase
   L-Alanine + Pyridoxal 5'-phosphate → Pyridoxamine 5'-phosphate + Pyruvate  (cytosol)
   Genes: glyA [WP_011673613_1]

42. Hypothetical enyme, EC 3.1.3.74
   H2O + Pyridoxamine 5'-phosphate → Phosphate + Pyridoxamine  (cytosol)
   Genes: PEPE_RS05935 [WP_002834541_1]

43. Pyridoxamine 5'-phosphate oxidase, EC 1.4.3.5
   H2O + O2 + Pyridoxamine 5'-phosphate → Hydrogen peroxide + Ammonium + Pyridoxal 5'-phosphate  (cytosol)

44. D-alanine transaminase
   D-Alanine + Pyridoxal 5'-phosphate → Pyridoxamine 5'-phosphate + Pyruvate  (cytosol)
   Genes: glyA [WP_011673613_1]

45. ISC [2Fe-2S] Synthesis II
   FADH2 + 2 Fe2+ + 2 IscS with bound sulfur + IscU with bound [2Fe-2S] cluster → FAD + 6 H+ + 2 IscS sulfur acceptor protein + IscU with two bound [2Fe-2S] clusters  (cytosol)

46. ISC [4Fe-4S] Reduction
   FADH2 + 2 H+ + IscU with two bound [2Fe-2S] clusters → FAD + IscU with bound [4Fe-4S] cluster  (cytosol)

47. ISC [4Fe-4S] Transfer
   4 H+ + IscU with bound [4Fe-4S] cluster → [4Fe-4S] iron-sulfur cluster + IscU scaffold protein  (cytosol)

48. 5'-deoxyadenosine nuclosidase
   5'-Deoxyadenosine + H2O → 5'-deoxyribose + Adenine  (cytosol)
   Genes: PEPE_RS05680 [WP_002833481_1]

49. NAD diphosphatase, EC 3.6.1.9
   H2O + NAD+ → AMP + 2 H+ + NMN  (cytosol)
   Genes: ligA [WP_011673762_1]

50. Nicotinamide-nucleotide adenylyltransferase, EC 2.7.7.18
   ATP + H+ + NMN → NAD+ + Diphosphate  (cytosol)
   Genes: PEPE_RS03460 [WP_011673210_1]

51. NAD kinase, EC 2.7.1.23
   ATP + NAD+ → ADP + H+ + NADP+  (cytosol)
   Genes: PEPE_RS05810 [WP_011673552_1]

52. NADP phosphatase, EC 3.1.3.-
   H2O + NADP+ → NAD+ + Phosphate  (cytosol)

53. NAD synthase (nh3), EC 6.3.1.5
   ATP + Deamino-NAD+ + Ammonium → AMP + H+ + NAD+ + Diphosphate  (cytosol)
   Genes: nadE [WP_011673712_1]

54. Nicotinamidase, EC 3.5.1.19
   H2O + Nicotinamide → Nicotinate + Ammonium  (cytosol)
   Genes: PEPE_RS06025 [WP_011673569_1] or PEPE_RS07115 [WP_011673685_1]

55. Naphthoate synthase, EC 4.1.3.36
   O-Succinylbenzoyl-CoA → CoA + 1,4-Dihydroxy-2-naphthoate  (cytosol)

56. Octanoate non-lipoylated apo domain ligase
   ATP + H+ + Octanoate (n-C8:0) → AMP + Octanoate (protein bound) + Diphosphate  (cytosol)
   Genes: lplA [WP_011673870_1]

57. Pantothenate kinase, EC 2.7.1.33
   ATP + (R)-Pantothenate → D-4'-Phosphopantothenate + ADP + H+  (cytosol)
   Genes: coaA [WP_002832851_1] or udk [WP_002833824_1]

58. Phosphopantothenate-cysteine ligase, EC 6.3.2.5
   D-4'-Phosphopantothenate + CTP + L-Cysteine → N-((R)-4-Phosphopantothenoyl)-L-cysteine + CMP + H+ + Diphosphate  (cytosol)
   Genes: coaBC [WP_011673285_1]

59. Phosphopantothenoylcysteine decarboxylase, EC 4.1.1.36
   N-((R)-4-Phosphopantothenoyl)-L-cysteine + H+ → CO2 + Pantetheine 4'-phosphate  (cytosol)
   Genes: coaBC [WP_011673285_1]

60. Pantetheine-phosphate adenylyltransferase, EC 2.7.7.3
   ATP + H+ + Pantetheine 4'-phosphate → Dephospho-CoA + Diphosphate  (cytosol)
   Genes: coaD [WP_002833455_1]

61. Dephospho-CoA kinase, EC 2.7.1.24
   ATP + Dephospho-CoA → ADP + CoA + H+  (cytosol)
   Genes: coaE [WP_002833790_1]

62. Pyridoxal kinase, EC 2.7.1.35
   ATP + Pyridoxal → ADP + H+ + Pyridoxal 5'-phosphate  (cytosol)

63. Pyridoxine 5-phosphate phosphatase, EC 3.1.3.74
   H2O + Pyridoxine 5'-phosphate → Phosphate + Pyridoxine  (cytosol)
   Genes: PEPE_RS02310 [WP_002834057_1] or PEPE_RS05935 [WP_002834541_1] or PEPE_RS04425 [WP_011673338_1]

64. Pyridoxine kinase, EC 2.7.1.35
   ATP + Pyridoxine → ADP + H+ + Pyridoxine 5'-phosphate  (cytosol)

Genes: PEPE_RS01895, PEPE_RS03265, yidA, PEPE_RS05680, acpS, glyA, WP_049752784.1, ribH, PEPE_RS08840, PEPE_RS08835, PEPE_RS05155, PEPE_RS06250, PEPE_RS03980, PEPE_RS02020, PEPE_RS05220, PEPE_RS02030, PEPE_RS05090, coaE, ribF, PEPE_RS00135, PEPE_RS00745, PEPE_RS01205, PEPE_RS05410, yjbM, thiM, thiD, PEPE_RS05935, PEPE_RS05675, PEPE_RS06270, fni, ligA, PEPE_RS05810, nadE, PEPE_RS03460, PEPE_RS06025, PEPE_RS07115, lplA, PEPE_RS02310, PEPE_RS04425, coaA, udk, coaBC, coaD, thiE

Subsystem: Cofactor and Prosthetic Group Biosynthesis